# Cardiolipin Biosynthesis CL(i-15:0/17:0/17:0/i-17:0) (SMP0317657, PW323324)

Organism: Mus musculus
Category: Metabolite Pathway / Metabolic
Propagated by homology from PW239350

## Summary
Cardiolipin (CL) is an important component of the inner mitochondrial membrane where it constitutes about 20% of the total lipid composition. It is essential for the optimal function of numerous enzymes that are involved in mitochondrial energy metabolism (Wikipedia). Cardiolipin biosynthesis occurs mainly in the mitochondria, but there also exists an alternative synthesis route for CDP-diacylglycerol that takes place in the endoplasmic reticulum. This second route may supplement this pathway. All membrane-localized enzymes are coloured dark green in the image. First, dihydroxyacetone phosphate (or glycerone phosphate) from glycolysis is used by the cytosolic enzyme glycerol-3-phosphate dehydrogenase [NAD(+)] to synthesize sn-glycerol 3-phosphate. Second, the mitochondrial outer membrane enzyme glycerol-3-phosphate acyltransferase esterifies an acyl-group to the sn-1 position of sn-glycerol 3-phosphate to form 1-acyl-sn-glycerol 3-phosphate (lysophosphatidic acid or LPA). Third, the enzyme 1-acyl-sn-glycerol-3-phosphate acyltransferase converts LPA into phosphatidic acid (PA or 1,2-diacyl-sn-glycerol 3-phosphate) by esterifying an acyl-group to the sn-2 position of the glycerol backbone. PA is then transferred to the inner mitochondrial membrane to continue cardiolipin synthesis. Fourth, magnesium-dependent phosphatidate cytidylyltransferase catalyzes the conversion of PA into CDP-diacylglycerol. Fifth, CDP-diacylglycerol--glycerol-3-phosphate 3-phosphatidyltransferase synthesizes phosphatidylglycerophosphate (PGP). Sixth, phosphatidylglycerophosphatase and protein-tyrosine phosphatase dephosphorylates PGP to form phosphatidylglycerol (PG). Last, cardiolipin synthase catalyzes the synthesis of cardiolipin by transferring a phosphatidyl group from a second CDP-diacylglycerol to PG. It requires a divalent metal cation cofactor.

## Reactions among these elements
1. Dihydroxyacetone phosphate + NADH => Glycerol 3-phosphate + NAD; catalyst: Glycerol-3-phosphate dehydrogenase [NAD(+)], cytoplasmic (Gpd1)
2. Isopentadecanoyl-CoA + Glycerol 3-phosphate => Coenzyme A + LysoPA(i-15:0/0:0); catalyst: Glycerol-3-phosphate acyltransferase

## Proteins
Glycerol-3-phosphate dehydrogenase [NAD(+)], cytoplasmic (Gpd1, P13707); Glycerol-3-phosphate dehydrogenase [NAD(+)], cytoplasmic (Gpd1, Q5DTS5); 1-Acyl-sn-glycerol-3-phosphate acyltransferase epsilon (Agpat5, Q9D1E8); 1-acyl-sn-glycerol-3-phosphate acyltransferase epsilon (Agpat5, Q8CGN6); Phosphatidate cytidylyltransferase 2 (Cds2, Q99L43); Phosphatidate cytidylyltransferase 2 (Cds2, Q6NSU1); CDP-diacylglycerol--glycerol-3-phosphate 3-phosphatidyltransferase, mitochondrial (Pgs1, Q8BHF7); CDP-diacylglycerol--glycerol-3-phosphate 3-phosphatidyltransferase, mitochondrial (Pgs1, Q8R4R7); Phosphatidylglycerophosphatase and protein-tyrosine phosphatase 1 (Ptpmt1, Q66GT5); Phosphatidylglycerophosphatase and protein-tyrosine phosphatase 1 (Ptpmt1, Q9D622); Glycerol-3-phosphate acyltransferase; Cardiolipin synthase

## Genes in the diagram
Gpam, Crls1

## Metabolites
Coenzyme A; Cytidine monophosphate; Cytidine triphosphate; Dihydroxyacetone phosphate; Glycerol 3-phosphate; Heptadecanoyl-CoA; Hydrogen Ion; Isopentadecanoyl-CoA; LysoPA(i-15:0/0:0); NAD; NADH; PG(16:0/16:0); Phosphate; Pyrophosphate; Water

## References
PMID 3027100, PMID 3755721, PMID 3015943, PMID 1721057, PMID 16682971, PMID 16141072